Central Metabolism in Lactobacillus kullabergensis
Subsystem of Lactobacillus_kullabergensis_Biut2GF (mSoraya/microbial_interactions), a genome-scale metabolic model of Lactobacillus kullabergensis. It holds 3 reactions and 2 genes.
The model file names no subsystems; reactions are grouped by the subsystem or pathway that their identifiers have in BiGG, VMH, KEGG or MetaCyc, so a group may be only a fragment of its pathway.

1. Isobutyryl-CoA mutase (IBTMr), EC 5.4.99.13
   Butanoyl-CoA <=> Isobutyryl-CoA  (cytosol)

2. Inositol 2-dehydrogenase (INS2D), EC 1.1.1.18
   Myo-Inositol + NAD+ => H+ + NADH + 2-Inosose  (cytosol)
   Genes: WP_045928652.1

3. 3-oxoacid CoA-transferase (Succinyl-CoA: acetoacetate) (OCOAT1), EC 2.8.3.5
   Acetoacetate + Succinyl-CoA => Acetoacetyl-CoA + Succinate  (cytosol)
   Genes: WP_045927344.1